Microbial metabolism in diverse environments - Megalobrama amblycephala (Wuchang bream) (part 2 of 2)
KEGG pathway mamb01120
Organism: Megalobrama amblycephala (Wuchang bream) (Eukaryotes > Animals > Fishes > Cypriniformes)
Derived from the reference map by orthology, which does not show that the pathway is active here.

## Further reactions
2-Oxoglutarate <=> Succinyl-CoA. 2-Oxoglutarate + CoA + NAD+ <=> Succinyl-CoA + CO2 + NADH + H+ (R08549, EC 1.2.1.105). Catalysed by 2-oxoglutarate dehydrogenase E1 component: ogdhb (125262415), ogdhl (125276991), ogdha (125279459); dihydrolipoyl dehydrogenase: dldh; 2-oxoglutarate dehydrogenase E2 component (dihydrolipoamide succinyltransferase): dlst (125268106).
L-Glutamate <=> 4-Aminobutanoate. L-Glutamate <=> 4-Aminobutanoate + CO2 (R00261, EC 4.1.1.15). Catalysed by glutamate decarboxylase: gad3 (125250567), gad2 (125258132), gad1a (125269799), gad1b (125274110).
4-Aminobutanoate <=> Succinate semialdehyde. 4-Aminobutanoate + 2-Oxoglutarate <=> Succinate semialdehyde + L-Glutamate (R01648, EC 2.6.1.19). Catalysed by 4-aminobutyrate aminotransferase / (S)-3-amino-2-methylpropionate transaminase: abat (125275798).
L-Glutamate <=> L-Glutamyl-tRNA(Glu). tRNA(Glu) + L-Glutamate + ATP <=> L-Glutamyl-tRNA(Glu) + Diphosphate + AMP (R05578, EC 6.1.1.17). Catalysed by glutamyl-tRNA synthetase: ears2 (125263227); bifunctional glutamyl/prolyl-tRNA synthetase: eprs1 (125269388).
5-Aminolevulinate <=> Porphobilinogen. 2 5-Aminolevulinate <=> Porphobilinogen + 2 H2O (R00036, EC 4.2.1.24). Catalysed by porphobilinogen synthase: alad (125267995).
Porphobilinogen <=> Hydroxymethylbilane. 4 Porphobilinogen + H2O <=> Hydroxymethylbilane + 4 Ammonia (R00084, EC 2.5.1.61). Catalysed by hydroxymethylbilane synthase: hmbsb (125248907), hmbsa (125266765).
Hydroxymethylbilane <=> Uroporphyrinogen III. Hydroxymethylbilane <=> Uroporphyrinogen III + H2O (R03165, EC 4.2.1.75). Catalysed by uroporphyrinogen-III synthase: uros (125255032).
Isocitrate <=> 2-Oxoglutarate. Isocitrate + NAD+ <=> 2-Oxoglutarate + CO2 + NADH + H+ (R00709, EC 1.1.1.41). Catalysed by isocitrate dehydrogenase (NAD+): idh3a (125247526), idh3b (125252251), 125260426, idh3g (125260817).
3-Phospho-D-glycerate <=> 3-Phosphonooxypyruvate. 3-Phospho-D-glycerate + NAD+ <=> 3-Phosphonooxypyruvate + NADH + H+ (R01513, EC 1.1.1.95). Catalysed by D-3-phosphoglycerate dehydrogenase / 2-oxoglutarate reductase: phgdh (125270724).
D-Ribose 5-phosphate <=> 5-Phospho-alpha-D-ribose 1-diphosphate. ATP + D-Ribose 5-phosphate <=> AMP + 5-Phospho-alpha-D-ribose 1-diphosphate (R01049, EC 2.7.6.1). Catalysed by ribose-phosphate pyrophosphokinase: prps1b (125259041), prps1a (125266583).
L-Pipecolate <=> (S)-2,3,4,5-Tetrahydropyridine-2-carboxylate. L-Pipecolate + Oxygen <=> (S)-2,3,4,5-Tetrahydropyridine-2-carboxylate + Hydrogen peroxide (R02204, EC 1.5.3.7). Catalysed by sarcosine oxidase / L-pipecolate oxidase: pipox (125248207).
L-2-Aminoadipate 6-semialdehyde <=> L-2-Aminoadipate. L-2-Aminoadipate 6-semialdehyde + NAD+ + H2O <=> L-2-Aminoadipate + NADH + H+ (R03102, EC 1.2.1.31). Catalysed by aldehyde dehydrogenase family 7 member A1: aldh7a1.
L-2-Aminoadipate 6-semialdehyde <=> L-2-Aminoadipate. L-2-Aminoadipate 6-semialdehyde + NADP+ + H2O <=> L-2-Aminoadipate + NADPH + H+ (R03103, EC 1.2.1.31). Catalysed by aldehyde dehydrogenase family 7 member A1: aldh7a1.
L-Serine <=> 5,10-Methylenetetrahydromethanopterin. L-Serine + 5,6,7,8-Tetrahydromethanopterin <=> 5,10-Methylenetetrahydromethanopterin + Glycine + H2O (R09099, EC 2.1.2.1). Catalysed by glycine hydroxymethyltransferase: shmt1, shmt2.
2-Phospho-D-glycerate <=> 3-Phospho-D-glycerate (R01518, EC 5.4.2.11). Catalysed by 2,3-bisphosphoglycerate-dependent phosphoglycerate mutase: pgam2 (125253237), pgam1b (125271780), pgam1a (125277060); bisphosphoglycerate/phosphoglycerate mutase: bpgm (125247216).
alpha-D-Glucose 6-phosphate <=> beta-D-Fructose 6-phosphate (R02740, EC 5.3.1.9). Catalysed by glucose-6-phosphate isomerase: gpia, gpib.
Homogentisate <=> 4-Maleylacetoacetate. Homogentisate + Oxygen <=> 4-Maleylacetoacetate (R02519, EC 1.13.11.5). Catalysed by homogentisate 1,2-dioxygenase: hgd (125257506).
4-Maleylacetoacetate <=> 4-Fumarylacetoacetate (R03181, EC 5.2.1.2). Catalysed by maleylacetoacetate isomerase: gstz1 (125269018).
3-Fumarylpyruvate <=> Fumarate + Pyruvate. 3-Fumarylpyruvate + H2O <=> Fumarate + Pyruvate (R01085, EC 3.7.1.5). Catalysed by acylpyruvate hydrolase: fahd1 (125264004).
Gentisate aldehyde <=> 2,5-Dihydroxybenzoate. 2,5-Dihydroxybenzoate + Hydrogen peroxide <=> Gentisate aldehyde + Oxygen + H2O (R02657, EC 1.2.3.1). Catalysed by aldehyde oxidase: aox5 (125254213), aox6 (125254220).
S-(Hydroxymethyl)glutathione <=> S-Formylglutathione. S-(Hydroxymethyl)glutathione + NAD+ <=> S-Formylglutathione + NADH + H+ (R06983, EC 1.1.1.284). Catalysed by S-(hydroxymethyl)glutathione dehydrogenase / alcohol dehydrogenase: adh5 (125258919), 125259075, 125259077, adh8a (125276547), 125276549.
S-Formylglutathione <=> Formate. S-Formylglutathione + H2O <=> Formate + Glutathione (R00527, EC 3.1.2.12). Catalysed by S-formylglutathione hydrolase: esd (125270219).
5-Methyltetrahydrofolate <=> 5,10-Methylenetetrahydrofolate. 5-Methyltetrahydrofolate + NADP+ <=> 5,10-Methylenetetrahydrofolate + NADPH + H+ (R01224, EC 1.5.1.53). Catalysed by methylenetetrahydrofolate reductase (NADPH): mthfr (125280298).
Xanthine <=> Urate. Xanthine + NAD+ + H2O <=> Urate + NADH + H+ (R02103, EC 1.17.1.4). Catalysed by xanthine dehydrogenase/oxidase: xdh (125269090).
Urate <=> 5-Hydroxyisourate. Urate + Oxygen + H2O <=> 5-Hydroxyisourate + Hydrogen peroxide (R02106, EC 1.7.3.3). Catalysed by urate oxidase: uox (125257006).
5-Hydroxyisourate <=> 5-Hydroxy-2-oxo-4-ureido-2,5-dihydro-1H-imidazole-5-carboxylate. 5-Hydroxyisourate + H2O <=> 5-Hydroxy-2-oxo-4-ureido-2,5-dihydro-1H-imidazole-5-carboxylate (R06601, EC 3.5.2.17). Catalysed by 5-hydroxyisourate hydrolase: urahb (125247425).
(S)-Allantoin <=> Allantoate. (S)-Allantoin + H2O <=> Allantoate (R02425, EC 3.5.2.5). Catalysed by allantoinase: zgc:103559 (125273882).
Allantoate <=> (S)-Ureidoglycolate + Urea. Allantoate + H2O <=> (S)-Ureidoglycolate + Urea (R02422, EC 3.5.3.4). Catalysed by allantoicase: allc (125278057).
Ammonia <=> L-Glutamine. ATP + L-Glutamate + Ammonia <=> ADP + Orthophosphate + L-Glutamine (R00253, EC 6.3.1.2). Catalysed by glutamine synthetase: glula (125250860), 125253222, 125253223, glulb (125273848).
1,3,7-Trimethyluric acid <=> 3,6,8-Trimethylallantoin. 1,3,7-Trimethyluric acid + Oxygen + 2 H2O <=> 3,6,8-Trimethylallantoin + CO2 + Hydrogen peroxide (R07981, EC 1.7.3.3). Catalysed by urate oxidase: uox.
3'-Phosphoadenylyl sulfate <=> Adenylyl sulfate. 3'-Phosphoadenylyl sulfate + H2O <=> Adenylyl sulfate + Orthophosphate (R00508, EC 3.1.3.7). Catalysed by 3'(2'), 5'-bisphosphate nucleotidase: bpnt1 (125279003); Golgi-resident PAP phosphatase: bpnt2 (125250917).
Sulfite <=> Sulfate. Sulfite + Oxygen + H2O <=> Sulfate + Hydrogen peroxide (R00533, EC 1.8.3.1). Catalysed by sulfite oxidase: suox (125256575).
Hydrogen sulfide <=> S-Sulfanylglutathione. Hydrogen sulfide + Glutathione + Quinone <=> S-Sulfanylglutathione + Hydroquinone (R11929, EC 1.8.5.8). Catalysed by eukaryotic sulfide quinone oxidoreductase: sqor (125247068).
S-Sulfanylglutathione <=> Sulfite. S-Sulfanylglutathione + Oxygen + H2O <=> Glutathione + Sulfite (R08678, EC 1.13.11.18). Catalysed by sulfur dioxygenase: ethe1 (125243845).
Methanethiol <=> Hydrogen sulfide. Methanethiol + Oxygen + H2O <=> Hydrogen sulfide + Formaldehyde + Hydrogen peroxide (R01851, EC 1.8.3.4). Catalysed by methanethiol oxidase: selenbp1 (125280846).
Thiosulfate <=> Sulfite. Thiosulfate + Cyanide ion <=> Sulfite + Thiocyanate (R01931, EC 2.8.1.1). Catalysed by thiosulfate/3-mercaptopyruvate sulfurtransferase: mpst (125273731).
Carbamoyl phosphate <=> Ammonia + CO2. 2 ATP + Ammonia + CO2 + H2O <=> 2 ADP + Orthophosphate + Carbamoyl phosphate (R00149, EC 6.3.4.16). Catalysed by carbamoyl-phosphate synthase (ammonia): cps1 (125270576).
D-Glucose 1-phosphate <=> UDP-glucose. UTP + D-Glucose 1-phosphate <=> Diphosphate + UDP-glucose (R00289, EC 2.7.7.9). Catalysed by UTP--glucose-1-phosphate uridylyltransferase: ugp2b (125268776), ugp2a (125271913).
UDP-glucose <=> UDP-glucuronate. UDP-glucose + H2O + 2 NAD+ <=> UDP-glucuronate + 2 NADH + 2 H+ (R00286, EC 1.1.1.22). Catalysed by UDPglucose 6-dehydrogenase: ugdh (125272658).
O-Phospho-L-serine <=> L-Serine. O-Phospho-L-serine + H2O <=> L-Serine + Orthophosphate (R00582, EC 3.1.3.3). Catalysed by phosphoserine phosphatase: psph (125248465).
Ethanol <=> Acetaldehyde. Ethanol + NADP+ <=> Acetaldehyde + NADPH + H+ (R00746, EC 1.1.1.2). Catalysed by alcohol dehydrogenase (NADP+): akr1a1a (125267028), akr1a1b (125274007).
Ethanol <=> Acetaldehyde. Ethanol + NAD+ <=> Acetaldehyde + NADH + H+ (R00754, EC 1.1.1.1). Catalysed by S-(hydroxymethyl)glutathione dehydrogenase / alcohol dehydrogenase: adh5, 125259075, 125259077, adh8a, 125276549.
D-Fructose <=> D-Fructose 1-phosphate. ATP + D-Fructose <=> ADP + D-Fructose 1-phosphate (R00866, EC 2.7.1.3). Catalysed by ketohexokinase: khk (125268589).
D-Fructose 1-phosphate <=> Glycerone phosphate. D-Fructose 1-phosphate <=> Glycerone phosphate + D-Glyceraldehyde (R02568, EC 4.1.2.13). Catalysed by fructose-bisphosphate aldolase, class I: aldoca, aldocb, aldoab, aldob, aldoaa.
alpha-D-Glucose <=> beta-D-Glucose (R01602, EC 5.1.3.3). Catalysed by aldose 1-epimerase: galm (125276692).
D-Glucono-1,5-lactone <=> D-Gluconic acid. D-Glucono-1,5-lactone + H2O <=> D-Gluconic acid (R01519, EC 3.1.1.17). Catalysed by gluconolactonase: rgn (125274225).
beta-D-Glucose <=> beta-D-Glucose 6-phosphate. ATP + beta-D-Glucose <=> ADP + beta-D-Glucose 6-phosphate (R01600, EC 2.7.1.1, 2.7.1.2). Catalysed by hexokinase: hk2 (125267357), hkdc1 (125276845), hk1 (125276846); glucokinase: gck (125280380).
beta-D-Glucose <=> beta-D-Glucose 6-phosphate. beta-D-Glucose + ADP <=> beta-D-Glucose 6-phosphate + AMP (R09086, EC 2.7.1.147). Catalysed by ADP-dependent glucokinase: adpgk (125247487), adpgk2 (125268602).
alpha-D-Glucose <=> alpha-D-Glucose 6-phosphate. ATP + alpha-D-Glucose <=> ADP + alpha-D-Glucose 6-phosphate (R01786, EC 2.7.1.1, 2.7.1.2). Catalysed by hexokinase: hk2, hkdc1, hk1; glucokinase: gck.
alpha-D-Glucose <=> alpha-D-Glucose 6-phosphate. alpha-D-Glucose + ADP <=> alpha-D-Glucose 6-phosphate + AMP (R09085, EC 2.7.1.147). Catalysed by ADP-dependent glucokinase: adpgk, adpgk2.
D-Glucose 1-phosphate <=> alpha-D-Glucose 6-phosphate (R00959, EC 5.4.2.2). Catalysed by phosphoglucomutase: 125250112, pgm1 (125273976); phosphoglucomutase / phosphopentomutase: pgm2 (125272572).
Butanoyl-CoA <=> Crotonoyl-CoA. Butanoyl-CoA + FAD <=> FADH2 + Crotonoyl-CoA (R01175, EC 1.3.8.1). Catalysed by butyryl-CoA dehydrogenase: acads (125262388).
Benzoyl phosphate <=> Benzoate. Benzoyl phosphate + H2O <=> Benzoate + Orthophosphate (R01421, EC 3.6.1.7). Catalysed by acylphosphatase: acyp2 (125256870), acyp1 (125268284).
D-Glucuronate <=> D-Glucuronate 1-phosphate. ATP + D-Glucuronate <=> ADP + D-Glucuronate 1-phosphate (R01476, EC 2.7.1.43). Catalysed by glucuronokinase: 125248984.
Pyridoxal <=> 4-Pyridoxate. Pyridoxal + Oxygen + H2O <=> 4-Pyridoxate + Hydrogen peroxide (R01709, EC 1.2.3.1). Catalysed by aldehyde oxidase: aox5, aox6.
Pyridoxamine <=> Pyridoxal. Pyridoxamine + H2O + Oxygen <=> Pyridoxal + Ammonia + Hydrogen peroxide (R01710, EC 1.4.3.5). Catalysed by pyridoxamine 5'-phosphate oxidase: pnpo (125255208).
Pyridoxine <=> Pyridoxal. Pyridoxine + Oxygen <=> Pyridoxal + Hydrogen peroxide (R01711, EC 1.4.3.5). Catalysed by pyridoxamine 5'-phosphate oxidase: pnpo.
L-Threonine <=> Glycine. L-Threonine <=> Glycine + Acetaldehyde (R00751, EC 4.1.2.48). Catalysed by threonine aldolase: tha1 (125255061).
(S)-Lactate <=> Pyruvate. (S)-Lactate + NAD+ <=> Pyruvate + NADH + H+ (R00703, EC 1.1.1.27). Catalysed by L-lactate dehydrogenase: ldhba (125244601), ldha (125246705), ldhbb (125246730).
epsilon-Caprolactone <=> 6-Hydroxyhexanoic acid. epsilon-Caprolactone + H2O <=> 6-Hydroxyhexanoic acid (R03751, EC 3.1.1.17). Catalysed by gluconolactonase: rgn.
6-Hydroxyhexanoic acid <=> Adipate semialdehyde. 6-Hydroxyhexanoic acid + NADP+ <=> Adipate semialdehyde + NADPH + H+ (R05231, EC 1.1.1.2). Catalysed by alcohol dehydrogenase (NADP+): akr1a1a, akr1a1b.
3-Hydroxy-3-(4-methylpent-3-en-1-yl)glutaryl-CoA <=> 7-Methyl-3-oxo-6-octenoyl-CoA. 3-Hydroxy-3-(4-methylpent-3-en-1-yl)glutaryl-CoA <=> 7-Methyl-3-oxo-6-octenoyl-CoA + Acetate (R08090, EC 4.1.3.4). Catalysed by hydroxymethylglutaryl-CoA lyase: hmgcl (125268686), hmgcll1 (125277497).
3-Hydroxy-5-methylhex-4-enoyl-CoA <=> 5-Methyl-3-oxo-4-hexenoyl-CoA. 3-Hydroxy-5-methylhex-4-enoyl-CoA + NAD+ <=> 5-Methyl-3-oxo-4-hexenoyl-CoA + NADH + H+ (R08094, EC 1.1.1.35). Catalysed by 3-hydroxyacyl-CoA dehydrogenase: hadh.
O-Phospho-L-serine <=> 3-Phosphonooxypyruvate. O-Phospho-L-serine + 2-Oxoglutarate <=> 3-Phosphonooxypyruvate + L-Glutamate (R04173, EC 2.6.1.52). Catalysed by phosphoserine aminotransferase: psat1 (125267829).
Protoanemonin <=> cis-Acetylacrylate. Protoanemonin + H2O <=> cis-Acetylacrylate (R05510, EC 3.1.1.45). Catalysed by carboxymethylenebutenolidase: cmbl (125258483), 125258484.
cis-4-Carboxymethylenebut-2-en-4-olide <=> 2-Maleylacetate. cis-4-Carboxymethylenebut-2-en-4-olide + H2O <=> 2-Maleylacetate (R03893, EC 3.1.1.45). Catalysed by carboxymethylenebutenolidase: cmbl, 125258484.
Chloroacetaldehyde <=> Chloroacetic acid. Chloroacetaldehyde + NAD+ + H2O <=> Chloroacetic acid + NADH + H+ (R05286, EC 1.2.1.3). Catalysed by aldehyde dehydrogenase (NAD+): aldh3a1, aldh3a2a, aldh3a2b, 125267625, aldh16a1.
trans-3-Chloro-2-propene-1-ol <=> trans-3-Chloroallyl aldehyde. trans-3-Chloro-2-propene-1-ol + NAD+ <=> trans-3-Chloroallyl aldehyde + NADH + H+ (R05233, EC 1.1.1.1). Catalysed by S-(hydroxymethyl)glutathione dehydrogenase / alcohol dehydrogenase: adh5, 125259075, 125259077, adh8a, 125276549.
trans-3-Chloroallyl aldehyde <=> trans-3-Chloroacrylic acid. trans-3-Chloroallyl aldehyde + H2O <=> trans-3-Chloroacrylic acid + 2 H+ (R05237, EC 1.2.1.3). Catalysed by aldehyde dehydrogenase (NAD+): aldh3a1, aldh3a2a, aldh3a2b, 125267625, aldh16a1.
cis-3-Chloro-2-propene-1-ol <=> cis-3-Chloroallyl aldehyde. cis-3-Chloro-2-propene-1-ol + NAD+ <=> cis-3-Chloroallyl aldehyde + NADH + H+ (R05234, EC 1.1.1.1). Catalysed by S-(hydroxymethyl)glutathione dehydrogenase / alcohol dehydrogenase: adh5, 125259075, 125259077, adh8a, 125276549.
cis-3-Chloroallyl aldehyde <=> cis-3-Chloroacrylic acid. cis-3-Chloroallyl aldehyde + H2O <=> cis-3-Chloroacrylic acid + 2 H+ (R05238, EC 1.2.1.3). Catalysed by aldehyde dehydrogenase (NAD+): aldh3a1, aldh3a2a, aldh3a2b, 125267625, aldh16a1.
Phenylacetaldehyde <=> Phenylacetic acid. Phenylacetaldehyde + NAD+ + H2O <=> Phenylacetic acid + NADH + H+ (R02536, EC 1.2.1.5). Catalysed by aldehyde dehydrogenase (NAD(P)+): aldh3b4, aldh3b1.
Phenylacetaldehyde <=> Phenylacetic acid. Phenylacetaldehyde + NADP+ + H2O <=> Phenylacetic acid + NADPH + H+ (R02537, EC 1.2.1.5). Catalysed by aldehyde dehydrogenase (NAD(P)+): aldh3b4, aldh3b1.
cis-2-Chloro-4-carboxymethylenebut-2-en-1,4-olide <=> 2-Chloromaleylacetate. cis-2-Chloro-4-carboxymethylenebut-2-en-1,4-olide + H2O <=> 2-Chloromaleylacetate (R05511, EC 3.1.1.45). Catalysed by carboxymethylenebutenolidase: cmbl, 125258484.
trans-4-Carboxymethylenebut-2-en-4-olide <=> 2-Maleylacetate. trans-4-Carboxymethylenebut-2-en-4-olide + H2O <=> 2-Maleylacetate (R06838, EC 3.1.1.45). Catalysed by carboxymethylenebutenolidase: cmbl, 125258484.
2,5-Dichloro-carboxymethylenebut-2-en-4-olide <=> 2,5-Dichloro-4-oxohex-2-enedioate. 2,5-Dichloro-carboxymethylenebut-2-en-4-olide + H2O <=> 2,5-Dichloro-4-oxohex-2-enedioate (R06835, EC 3.1.1.45). Catalysed by carboxymethylenebutenolidase: cmbl, 125258484.
1-Hydroxymethylnaphthalene <=> 1-Naphthaldehyde. 1-Hydroxymethylnaphthalene + NAD+ <=> 1-Naphthaldehyde + NADH + H+ (R06917, EC 1.1.1.1). Catalysed by S-(hydroxymethyl)glutathione dehydrogenase / alcohol dehydrogenase: adh5, 125259075, 125259077, adh8a, 125276549.
(2-Naphthyl)methanol <=> 2-Naphthaldehyde. (2-Naphthyl)methanol + NAD+ <=> 2-Naphthaldehyde + NADH + H+ (R06927, EC 1.1.1.1). Catalysed by S-(hydroxymethyl)glutathione dehydrogenase / alcohol dehydrogenase: adh5, 125259075, 125259077, adh8a, 125276549.
2,4-Diamino-6-nitrotoluene <=> 4-Acetamido-2-amino-6-nitrotoluene. 2,4-Diamino-6-nitrotoluene + Acetyl-CoA <=> 4-Acetamido-2-amino-6-nitrotoluene + CoA (R08036, EC 2.3.1.5). Catalysed by arylamine N-acetyltransferase: zgc:101040 (125254297), zgc:103601 (125265051).
Citronellyl-CoA <=> Geranoyl-CoA. Citronellyl-CoA + Acceptor <=> Geranoyl-CoA + Reduced acceptor (R08089, EC 1.3.99.-). Catalysed by citronellyl-CoA dehydrogenase: zgc:85777 (125274979).
5-Fluoromuconolactone <=> 2-Maleylacetate. 5-Fluoromuconolactone + H2O <=> 2-Maleylacetate + Hydrofluoric acid (R08120, EC 3.1.1.45). Catalysed by carboxymethylenebutenolidase: cmbl, 125258484.
4-Fluoromuconolactone <=> 2-Maleylacetate. 4-Fluoromuconolactone + H2O <=> 2-Maleylacetate + Hydrofluoric acid (R08121, EC 3.1.1.45). Catalysed by carboxymethylenebutenolidase: cmbl, 125258484.
L-Fuconate <=> 2-Dehydro-3-deoxy-L-fuconate. L-Fuconate <=> 2-Dehydro-3-deoxy-L-fuconate + H2O (R03688, EC 4.2.1.68). Catalysed by L-fuconate dehydratase: enosf1 (125265826).
2,3,5-Trichlorodienelactone <=> 2,3,5-Trichloromaleylacetate. 2,3,5-Trichlorodienelactone + H2O <=> 2,3,5-Trichloromaleylacetate (R09136, EC 3.1.1.45). Catalysed by carboxymethylenebutenolidase: cmbl, 125258484.
3-Chloro-2-methyldienelactone <=> 3-Chloro-2-methylmaleylacetate. 3-Chloro-2-methyldienelactone + H2O <=> 3-Chloro-2-methylmaleylacetate (R09220, EC 3.1.1.45). Catalysed by carboxymethylenebutenolidase: cmbl, 125258484.
2-Chloro-5-methyl-cis-dienelactone <=> 2-Chloro-5-methylmaleylacetate. 2-Chloro-5-methyl-cis-dienelactone + H2O <=> 2-Chloro-5-methylmaleylacetate (R09222, EC 3.1.1.45). Catalysed by carboxymethylenebutenolidase: cmbl, 125258484.

## Other genes on the map
amacr (125252437): alpha-methylacyl-CoA racemase isoform X1 [K01796; EC 5.1.99.4]
fuom (125276893): fucose mutarotase [K02431; EC 5.1.3.29]
pdhx (125247253): dihydrolipoamide dehydrogenase-binding protein of pyruvate dehydrogenase complex [K13997]

## Modules complete in this genome
Pentose phosphate pathway (Pentose phosphate cycle) (M00004)
Pentose phosphate pathway, oxidative phase, glucose-6P => ribulose-5P (M00006)
Pentose phosphate pathway, non-oxidative phase, fructose-6P => ribose-5P (M00007)
